Folate metabolism in Acinetobacter nosocomialis NIPH 2119
Subsystem of AGORA2 Acinetobacter nosocomialis NIPH 2119, a genome-scale metabolic model of Acinetobacter nosocomialis NIPH 2119, version 2.01. It holds 22 reactions and 16 genes.

reaction | equation | compartment | EC | gene rule | PMID
4-amino-4-deoxychorismate synthase | chorismate + L-glutamine => 4-amino-4-deoxychorismate + L-glutamate | cytosol | 2.6.1.85 | F984_RS05560 or F984_RS05560 or F984_RS15030 | -
4-aminobenzoate synthase | 4-amino-4-deoxychorismate => 4-Aminobenzoate + H+ + Pyruvate | cytosol | 4.1.3.38 | F984_RS04880 | -
dihydropteroate synthase | 2-Amino-4-hydroxy-6-hydroxymethyl-7,8-dihydropteridine + 4-Aminobenzoate => Dihydropteroate + H2O | cytosol | 2.5.1.15 | F984_RS04260 | -
dihydrofolate synthase | ATP + Dihydropteroate + L-glutamate => ADP + 7,8-Dihydrofolate + H+ + phosphate | cytosol | 6.3.2.12 | F984_RS21250 and F984_RS21250 | -
dihydrofolate reductase | 7,8-Dihydrofolate + NADP+ <=> Folate + NADPH | cytosol | 1.5.1.3 | F984_RS16000 | -
Dihydrofolate Reductase | 7,8-Dihydrofolate + H+ + NADPH <=> NADP+ + 5,6,7,8-Tetrahydrofolate | cytosol | 1.5.1.3 | F984_RS16000 | -
TetrahydrofolateL-glutamate gamma-ligase (ADP-forming) | ATP + L-glutamate + 5,6,7,8-Tetrahydrofolate => ADP + H+ + phosphate + Tetrahydrofolyl-[Glu](2) | cytosol | 6.3.2.17 | F984_RS21250 and F984_RS21250 | -
dihydropteroate synthase | 2-Amino-4-hydroxy-6-hydroxymethyl-7,8-dihydropteridine diphosphate + 4-Aminobenzoate => Dihydropteroate + Diphosphate | cytosol | 2.5.1.15 | F984_RS04260 | -
Folylpolyglutamate Synthetase (10Fthf) | 10-Formyltetrahydrofolate + ATP + 4 L-glutamate => 10-formyltetrahydrofolate-[Glu](5) + ADP + 3 H2O + H+ + phosphate | cytosol | 6.3.2.17 | F984_RS21250 and F984_RS21250 | -
alkaline phosphatase (Dihydroneopterin) | 7,8-dihydroneopterin 3-triphosphate(4-) + 3 H2O => Dihydroneopterin + 2 H+ + 3 phosphate | cytosol | 3.1.3.1 | F984_RS15965 | -
dihydroneopterin aldolase | Dihydroneopterin => 2-Amino-4-hydroxy-6-hydroxymethyl-7,8-dihydropteridine + glycolaldehyde | cytosol | 4.1.2.25 | F984_RS06815 | -
2-amino-4-hydroxy-6-hydroxymethyldihydropteridine diphosphokinase | 2-Amino-4-hydroxy-6-hydroxymethyl-7,8-dihydropteridine + ATP => 2-Amino-4-hydroxy-6-hydroxymethyl-7,8-dihydropteridine diphosphate + AMP + H+ | cytosol | 2.7.6.3 | F984_RS15290 or F984_RS06820 | -
Meso-diaminopimelate D-dehydrogenase | meso-2,6-Diaminoheptanedioate + H2O + NADP+ <=> H+ + L-2-Amino-6-oxopimelate + NADPH + Ammonium | cytosol | 1.4.1.16 | - | -
5-Formethyltetrahydrofolate Cyclo-Ligase | 5-formyltetrahydrofolate(2-) + ATP => ADP + 5,10-Methenyltetrahydrofolate + phosphate | cytosol | 6.3.3.2 | F984_RS13210 | -
Methenyltetrahydrofolate Cyclohydrolase | H2O + 5,10-Methenyltetrahydrofolate <=> 10-Formyltetrahydrofolate + H+ | cytosol | 3.5.4.9 | F984_RS04295 and F984_RS04295 | -
formyltetrahydrofolate deformylase | 10-Formyltetrahydrofolate + H2O => Formate + H+ + 5,6,7,8-Tetrahydrofolate | cytosol | 3.5.1.10 | F984_RS16035 | -
Methylenetetrahydrofolate Dehydrogenase (NADP) | 5,10-Methylenetetrahydrofolate + NADP+ <=> 5,10-Methenyltetrahydrofolate + NADPH | cytosol | 1.5.1.5 | F984_RS04295 and F984_RS04295 | -
methylenetetrahydrofolate reductase NADPH2 | 5-Methyltetrahydrofolate + NADP+ <=> 2 H+ + 5,10-Methylenetetrahydrofolate + NADPH | cytosol | 1.5.1.20 | F984_RS05660 or F984_RS08965 | -
GTP 7, 8-8, 9-Dihydrolase | GTP + H2O => Formamidopyrimidine nucleoside triphosphate | cytosol | 3.5.4.16 | F984_RS05515 | -
Formamidopyrimidine Nucleoside Triphosphate 7, 8-8, 9-Dihydrolase | Formamidopyrimidine nucleoside triphosphate + H2O => 2,5-Diaminopyrimidine nucleoside triphosphate + Formate + H+ | cytosol | 3.5.4.16 | F984_RS05515 | -
GTP 7, 8-8, 9-Dihydrolase | 2,5-Diaminopyrimidine nucleoside triphosphate => 2,5-Diamino-6-(5-triphosphoryl-3,4-trihydroxy-2-oxopentyl)- amino-4-oxopyrimidine | cytosol | 3.5.4.16 | F984_RS05515 | -
2-Amino-4-Hydroxy-6- (Erythro-1, 2, 3-Trihydroxypropyl) Dihydropteridine Triphosphate 7, 8-8, 9-Dihydrolase | 7,8-dihydroneopterin 3-triphosphate(4-) + H2O => 2,5-Diamino-6-(5-triphosphoryl-3,4-trihydroxy-2-oxopentyl)- amino-4-oxopyrimidine | cytosol | 3.5.4.16 | F984_RS05515 | -

Genes: F984_RS04880, F984_RS05560, F984_RS15030, F984_RS15965, F984_RS16000, F984_RS21250, F984_RS06815, F984_RS04260, F984_RS13210, F984_RS16035, F984_RS15290, F984_RS06820, F984_RS05660, F984_RS08965, F984_RS04295, F984_RS05515